One subsystem of soybeangeorge (diCenzo-Lab/011_2023_Soybean_FBA), a genome-scale metabolic model of an organism or community that the file does not name: 5 reactions and 21 genes.
The model file names no subsystems; reactions are grouped by the subsystem or pathway that their identifiers have in BiGG, VMH, KEGG or MetaCyc, so a group may be only a fragment of its pathway.

reaction | equation | compartment | EC | gene rule | PMID
(S)-coclaurine-N-methyltransferase | S-adenosyl-L-methionine + (S)-coclaurine => H+ + S-adenosyl-L-homocysteine + (S)-N-methylcoclaurine | cytosol | - | GN7V-65634 or GN7V-41543 or GN7V-47409 or GN7V-48149 or GN7V-63288 | -
3-Hydroxy-L-tyrosine carboxy-lyase | H+ + L-dopa => CO2 + dopamine | cytosol | - | GN7V-46023 or GN7V-48465 or GN7V-44267 | -
(S)-norcoclaurine synthase | (4-hydroxyphenyl)acetaldehyde + dopamine => H2O + (S)-norcoclaurine | cytosol | - | GN7V-41550 or GN7V-43811 or GN7V-49203 | -
L-Tyrosine carboxy-lyase | H+ + TYR c => CO2 + tyramine | cytosol | - | GN7V-46023 or GN7V-48465 or GN7V-44267 or GN7V-64550 or GN7V-47461 | -
L-tyrosine monooxygenase | oxygen + 2 TYR c => 2 L-dopa | cytosol | - | GN7V-41652 or GN7V-43888 or GN7V-49934 or GN7V-51753 or GN7V-55249 or GN7V-58169 or GN7V-58877 or GN7V-63259 | -

Genes: GN7V-65634, GN7V-41543, GN7V-47409, GN7V-48149, GN7V-63288, GN7V-41652, GN7V-43888, GN7V-49934, GN7V-51753, GN7V-55249, GN7V-58169, GN7V-58877, GN7V-63259, GN7V-46023, GN7V-48465, GN7V-44267, GN7V-41550, GN7V-43811, GN7V-49203, GN7V-64550, GN7V-47461

Subsystem: (S)-reticuline biosynthesis I